NT5021 (franciscozorrilla/melanie_screen_GEMs): Carbohydrates and related molecules
Organism: an organism or community that the file does not name
7 reactions and 1 gene.
The model file names no subsystems; reactions are grouped by the subsystem or pathway that their identifiers have in BiGG, VMH, KEGG or MetaCyc, so a group may be only a fragment of its pathway.

reaction | equation | compartment | EC | gene rule | PMID
ALDD3: Aldehyde dehydrogenase  propanal  NAD | H2O + NAD+ + Propanal → 2 H+ + NADH + Propionate (n-C3:0) | cytosol | - | - | -
ALDD31_1: Aldehyde dehydrogenase  aminoacetaldehyde  NAD | H2O + NAD+ + Aminoacetaldehyde → Glycine + H+ + NADH | cytosol | - | - | -
ARABRr: Arabinose reductase | L-Arabinose + H+ + NADPH ⇌ NADP+ + L Arabinitol | cytosol | 1.1.1.2, 1.1.1.21 | NZ_AP021898_1_1988 | -
MCA: Methyl cis aconitase | 2-Methylcitrate ⇌ Methylisocitrate | cytosol | - | - | -
S6PG: Salicin 6 phosphate glucohydrolase | H2O + Salicin 6-phosphate → D-Glucose 6-phosphate + 2 Hydroxymethyl phenol | cytosol | 3.2.1.86 | - | -
SORD_D: D sorbitol dehydrogenase | FAD + D-Sorbitol ⇌ FADH2 + L Sorbose | cytosol | 1.1.99.21 | - | -
SUCD5_BS: Succinate dehydrogenase | FADH2 [cytosol] + 2 H+ [extracellular space] + Menaquinone 7 [cytosol] → FAD [cytosol] + 2 H+ [cytosol] + Menaquinol 7 [cytosol] | several | - | - | -